modelSCE_Inulinase (edkerk/pcSecYeastSpecies): Reactions with no subsystem (part 106 of 128)
Organism: Saccharomyces cerevisiae S288C
21267 reactions and 874 genes.

- 2026 H2O + 1013 ATP + 1013 GTP + 29 Ala-tRNA(Ala) + 25 Arg-tRNA(Arg) + 21 Asn-tRNA(Asn) + 37 Asp-tRNA(Asp) + Cys-tRNA(Cys) + 15 Gln-tRNA(Gln) + 38 Glu-tRNA(Glu) + 32 Gly-tRNA(Gly) + 10 His-tRNA(His) + 27 Ile-tRNA(Ile) + 45 Leu-tRNA(Leu) + 43 Lys-tRNA(Lys) + 12 Met-tRNA(Met) + 27 Phe-tRNA(Phe) + 29 Pro-tRNA(Pro) + 30 Ser-tRNA(Ser) + 22 Thr-tRNA(Thr) + 5 Trp-tRNA(Trp) + 21 Tyr-tRNA(Tyr) + 37 Val-tRNA(Val) → 2026 H+ + 2026 phosphate + 1013 ADP + 1013 GDP + 29 tRNA(Ala) + 25 tRNA(Arg) + 21 tRNA(Asn) + 37 tRNA(Asp) + tRNA(Cys) + 15 tRNA(Gln) + 38 tRNA(Glu) + 32 tRNA(Gly) + 10 tRNA(His) + 27 tRNA(Ile) + 45 tRNA(Leu) + 43 tRNA(Lys) + 12 tRNA(Met) + 27 tRNA(Phe) + 29 tRNA(Pro) + 30 tRNA(Ser) + 22 tRNA(Thr) + 5 tRNA(Trp) + 21 tRNA(Tyr) + 37 tRNA(Val) + YNL241C_peptide in the cytoplasm. r_YNL241C_peptide_translation, no gene assigned.
- 3074 H2O + 1537 ATP + 1537 GTP + 49 Ala-tRNA(Ala) + 24 Arg-tRNA(Arg) + 50 Asn-tRNA(Asn) + 53 Asp-tRNA(Asp) + 6 Cys-tRNA(Cys) + 37 Gln-tRNA(Gln) + 53 Glu-tRNA(Glu) + 34 Gly-tRNA(Gly) + 16 His-tRNA(His) + 51 Ile-tRNA(Ile) + 66 Leu-tRNA(Leu) + 77 Lys-tRNA(Lys) + 13 Met-tRNA(Met) + 38 Phe-tRNA(Phe) + 30 Pro-tRNA(Pro) + 54 Ser-tRNA(Ser) + 43 Thr-tRNA(Thr) + 14 Trp-tRNA(Trp) + 21 Tyr-tRNA(Tyr) + 39 Val-tRNA(Val) → 3074 H+ + 3074 phosphate + 1537 ADP + 1537 GDP + 49 tRNA(Ala) + 24 tRNA(Arg) + 50 tRNA(Asn) + 53 tRNA(Asp) + 6 tRNA(Cys) + 37 tRNA(Gln) + 53 tRNA(Glu) + 34 tRNA(Gly) + 16 tRNA(His) + 51 tRNA(Ile) + 66 tRNA(Leu) + 77 tRNA(Lys) + 13 tRNA(Met) + 38 tRNA(Phe) + 30 tRNA(Pro) + 54 tRNA(Ser) + 43 tRNA(Thr) + 14 tRNA(Trp) + 21 tRNA(Tyr) + 39 tRNA(Val) + YNL247W_peptide in the cytoplasm. r_YNL247W_peptide_translation, no gene assigned.
- 3302 H2O + 1651 ATP + 1651 GTP + 39 Ala-tRNA(Ala) + 35 Arg-tRNA(Arg) + 44 Asn-tRNA(Asn) + 52 Asp-tRNA(Asp) + 12 Cys-tRNA(Cys) + 31 Gln-tRNA(Gln) + 55 Glu-tRNA(Glu) + 38 Gly-tRNA(Gly) + 21 His-tRNA(His) + 71 Ile-tRNA(Ile) + 76 Leu-tRNA(Leu) + 60 Lys-tRNA(Lys) + 20 Met-tRNA(Met) + 36 Phe-tRNA(Phe) + 38 Pro-tRNA(Pro) + 67 Ser-tRNA(Ser) + 41 Thr-tRNA(Thr) + 7 Trp-tRNA(Trp) + 20 Tyr-tRNA(Tyr) + 62 Val-tRNA(Val) → 3302 H+ + 3302 phosphate + 1651 ADP + 1651 GDP + 39 tRNA(Ala) + 35 tRNA(Arg) + 44 tRNA(Asn) + 52 tRNA(Asp) + 12 tRNA(Cys) + 31 tRNA(Gln) + 55 tRNA(Glu) + 38 tRNA(Gly) + 21 tRNA(His) + 71 tRNA(Ile) + 76 tRNA(Leu) + 60 tRNA(Lys) + 20 tRNA(Met) + 36 tRNA(Phe) + 38 tRNA(Pro) + 67 tRNA(Ser) + 41 tRNA(Thr) + 7 tRNA(Trp) + 20 tRNA(Tyr) + 62 tRNA(Val) + YNL256W_peptide in the cytoplasm. r_YNL256W_peptide_translation, no gene assigned.
- 4270 H2O + 2135 ATP + 2135 GTP + 71 Ala-tRNA(Ala) + 53 Arg-tRNA(Arg) + 75 Asn-tRNA(Asn) + 69 Asp-tRNA(Asp) + 8 Cys-tRNA(Cys) + 47 Gln-tRNA(Gln) + 74 Glu-tRNA(Glu) + 48 Gly-tRNA(Gly) + 22 His-tRNA(His) + 60 Ile-tRNA(Ile) + 109 Leu-tRNA(Leu) + 78 Lys-tRNA(Lys) + 28 Met-tRNA(Met) + 44 Phe-tRNA(Phe) + 32 Pro-tRNA(Pro) + 107 Ser-tRNA(Ser) + 60 Thr-tRNA(Thr) + 5 Trp-tRNA(Trp) + 27 Tyr-tRNA(Tyr) + 50 Val-tRNA(Val) → 4270 H+ + 4270 phosphate + 2135 ADP + 2135 GDP + 71 tRNA(Ala) + 53 tRNA(Arg) + 75 tRNA(Asn) + 69 tRNA(Asp) + 8 tRNA(Cys) + 47 tRNA(Gln) + 74 tRNA(Glu) + 48 tRNA(Gly) + 22 tRNA(His) + 60 tRNA(Ile) + 109 tRNA(Leu) + 78 tRNA(Lys) + 28 tRNA(Met) + 44 tRNA(Phe) + 32 tRNA(Pro) + 107 tRNA(Ser) + 60 tRNA(Thr) + 5 tRNA(Trp) + 27 tRNA(Tyr) + 50 tRNA(Val) + YNL267W_peptide in the cytoplasm. r_YNL267W_peptide_translation, no gene assigned.
- 2450 H2O + 1225 ATP + 1225 GTP + 54 Ala-tRNA(Ala) + 21 Arg-tRNA(Arg) + 30 Asn-tRNA(Asn) + 20 Asp-tRNA(Asp) + 6 Cys-tRNA(Cys) + 19 Gln-tRNA(Gln) + 29 Glu-tRNA(Glu) + 45 Gly-tRNA(Gly) + 9 His-tRNA(His) + 61 Ile-tRNA(Ile) + 46 Leu-tRNA(Leu) + 26 Lys-tRNA(Lys) + 13 Met-tRNA(Met) + 40 Phe-tRNA(Phe) + 23 Pro-tRNA(Pro) + 45 Ser-tRNA(Ser) + 31 Thr-tRNA(Thr) + 16 Trp-tRNA(Trp) + 27 Tyr-tRNA(Tyr) + 51 Val-tRNA(Val) → 2450 H+ + 2450 phosphate + 1225 ADP + 1225 GDP + 54 tRNA(Ala) + 21 tRNA(Arg) + 30 tRNA(Asn) + 20 tRNA(Asp) + 6 tRNA(Cys) + 19 tRNA(Gln) + 29 tRNA(Glu) + 45 tRNA(Gly) + 9 tRNA(His) + 61 tRNA(Ile) + 46 tRNA(Leu) + 26 tRNA(Lys) + 13 tRNA(Met) + 40 tRNA(Phe) + 23 tRNA(Pro) + 45 tRNA(Ser) + 31 tRNA(Thr) + 16 tRNA(Trp) + 27 tRNA(Tyr) + 51 tRNA(Val) + YNL268W_peptide in the cytoplasm. r_YNL268W_peptide_translation, no gene assigned.
- 2298 H2O + 1149 ATP + 1149 GTP + 43 Ala-tRNA(Ala) + 24 Arg-tRNA(Arg) + 18 Asn-tRNA(Asn) + 18 Asp-tRNA(Asp) + 7 Cys-tRNA(Cys) + 18 Gln-tRNA(Gln) + 28 Glu-tRNA(Glu) + 44 Gly-tRNA(Gly) + 3 His-tRNA(His) + 54 Ile-tRNA(Ile) + 54 Leu-tRNA(Leu) + 24 Lys-tRNA(Lys) + 13 Met-tRNA(Met) + 45 Phe-tRNA(Phe) + 24 Pro-tRNA(Pro) + 51 Ser-tRNA(Ser) + 26 Thr-tRNA(Thr) + 16 Trp-tRNA(Trp) + 20 Tyr-tRNA(Tyr) + 44 Val-tRNA(Val) → 2298 H+ + 2298 phosphate + 1149 ADP + 1149 GDP + 43 tRNA(Ala) + 24 tRNA(Arg) + 18 tRNA(Asn) + 18 tRNA(Asp) + 7 tRNA(Cys) + 18 tRNA(Gln) + 28 tRNA(Glu) + 44 tRNA(Gly) + 3 tRNA(His) + 54 tRNA(Ile) + 54 tRNA(Leu) + 24 tRNA(Lys) + 13 tRNA(Met) + 45 tRNA(Phe) + 24 tRNA(Pro) + 51 tRNA(Ser) + 26 tRNA(Thr) + 16 tRNA(Trp) + 20 tRNA(Tyr) + 44 tRNA(Val) + YNL270C_peptide in the cytoplasm. r_YNL270C_peptide_translation, no gene assigned.
- 1406 H2O + 703 ATP + 703 GTP + 21 Ala-tRNA(Ala) + 18 Arg-tRNA(Arg) + 18 Asn-tRNA(Asn) + 16 Asp-tRNA(Asp) + 4 Cys-tRNA(Cys) + 11 Gln-tRNA(Gln) + 32 Glu-tRNA(Glu) + 28 Gly-tRNA(Gly) + 11 His-tRNA(His) + 22 Ile-tRNA(Ile) + 33 Leu-tRNA(Leu) + 23 Lys-tRNA(Lys) + 7 Met-tRNA(Met) + 13 Phe-tRNA(Phe) + 18 Pro-tRNA(Pro) + 18 Ser-tRNA(Ser) + 18 Thr-tRNA(Thr) + 3 Trp-tRNA(Trp) + 5 Tyr-tRNA(Tyr) + 32 Val-tRNA(Val) → 1406 H+ + 1406 phosphate + 703 ADP + 703 GDP + 21 tRNA(Ala) + 18 tRNA(Arg) + 18 tRNA(Asn) + 16 tRNA(Asp) + 4 tRNA(Cys) + 11 tRNA(Gln) + 32 tRNA(Glu) + 28 tRNA(Gly) + 11 tRNA(His) + 22 tRNA(Ile) + 33 tRNA(Leu) + 23 tRNA(Lys) + 7 tRNA(Met) + 13 tRNA(Phe) + 18 tRNA(Pro) + 18 tRNA(Ser) + 18 tRNA(Thr) + 3 tRNA(Trp) + 5 tRNA(Tyr) + 32 tRNA(Val) + YNL274C_peptide in the cytoplasm. r_YNL274C_peptide_translation, no gene assigned.
- 2310 H2O + 1155 ATP + 1155 GTP + 31 Ala-tRNA(Ala) + 23 Arg-tRNA(Arg) + 25 Asn-tRNA(Asn) + 26 Asp-tRNA(Asp) + 10 Cys-tRNA(Cys) + 18 Gln-tRNA(Gln) + 21 Glu-tRNA(Glu) + 32 Gly-tRNA(Gly) + 11 His-tRNA(His) + 44 Ile-tRNA(Ile) + 65 Leu-tRNA(Leu) + 26 Lys-tRNA(Lys) + 15 Met-tRNA(Met) + 52 Phe-tRNA(Phe) + 26 Pro-tRNA(Pro) + 48 Ser-tRNA(Ser) + 38 Thr-tRNA(Thr) + 6 Trp-tRNA(Trp) + 19 Tyr-tRNA(Tyr) + 41 Val-tRNA(Val) → 2310 H+ + 2310 phosphate + 1155 ADP + 1155 GDP + 31 tRNA(Ala) + 23 tRNA(Arg) + 25 tRNA(Asn) + 26 tRNA(Asp) + 10 tRNA(Cys) + 18 tRNA(Gln) + 21 tRNA(Glu) + 32 tRNA(Gly) + 11 tRNA(His) + 44 tRNA(Ile) + 65 tRNA(Leu) + 26 tRNA(Lys) + 15 tRNA(Met) + 52 tRNA(Phe) + 26 tRNA(Pro) + 48 tRNA(Ser) + 38 tRNA(Thr) + 6 tRNA(Trp) + 19 tRNA(Tyr) + 41 tRNA(Val) + YNL275W_peptide in the cytoplasm. r_YNL275W_peptide_translation, no gene assigned.
- 1950 H2O + 975 ATP + 975 GTP + 37 Ala-tRNA(Ala) + 21 Arg-tRNA(Arg) + 20 Asn-tRNA(Asn) + 25 Asp-tRNA(Asp) + 7 Cys-tRNA(Cys) + 23 Gln-tRNA(Gln) + 32 Glu-tRNA(Glu) + 32 Gly-tRNA(Gly) + 9 His-tRNA(His) + 32 Ile-tRNA(Ile) + 41 Leu-tRNA(Leu) + 25 Lys-tRNA(Lys) + 9 Met-tRNA(Met) + 17 Phe-tRNA(Phe) + 19 Pro-tRNA(Pro) + 51 Ser-tRNA(Ser) + 32 Thr-tRNA(Thr) + 8 Trp-tRNA(Trp) + 16 Tyr-tRNA(Tyr) + 31 Val-tRNA(Val) → 1950 H+ + 1950 phosphate + 975 ADP + 975 GDP + 37 tRNA(Ala) + 21 tRNA(Arg) + 20 tRNA(Asn) + 25 tRNA(Asp) + 7 tRNA(Cys) + 23 tRNA(Gln) + 32 tRNA(Glu) + 32 tRNA(Gly) + 9 tRNA(His) + 32 tRNA(Ile) + 41 tRNA(Leu) + 25 tRNA(Lys) + 9 tRNA(Met) + 17 tRNA(Phe) + 19 tRNA(Pro) + 51 tRNA(Ser) + 32 tRNA(Thr) + 8 tRNA(Trp) + 16 tRNA(Tyr) + 31 tRNA(Val) + YNL277W_peptide in the cytoplasm. r_YNL277W_peptide_translation, no gene assigned.
- 1758 H2O + 879 ATP + 879 GTP + 16 Ala-tRNA(Ala) + 18 Arg-tRNA(Arg) + 20 Asn-tRNA(Asn) + 15 Asp-tRNA(Asp) + 7 Cys-tRNA(Cys) + 14 Gln-tRNA(Gln) + 19 Glu-tRNA(Glu) + 37 Gly-tRNA(Gly) + 9 His-tRNA(His) + 36 Ile-tRNA(Ile) + 65 Leu-tRNA(Leu) + 25 Lys-tRNA(Lys) + 11 Met-tRNA(Met) + 28 Phe-tRNA(Phe) + 15 Pro-tRNA(Pro) + 23 Ser-tRNA(Ser) + 19 Thr-tRNA(Thr) + 13 Trp-tRNA(Trp) + 25 Tyr-tRNA(Tyr) + 24 Val-tRNA(Val) → 1758 H+ + 1758 phosphate + 879 ADP + 879 GDP + 16 tRNA(Ala) + 18 tRNA(Arg) + 20 tRNA(Asn) + 15 tRNA(Asp) + 7 tRNA(Cys) + 14 tRNA(Gln) + 19 tRNA(Glu) + 37 tRNA(Gly) + 9 tRNA(His) + 36 tRNA(Ile) + 65 tRNA(Leu) + 25 tRNA(Lys) + 11 tRNA(Met) + 28 tRNA(Phe) + 15 tRNA(Pro) + 23 tRNA(Ser) + 19 tRNA(Thr) + 13 tRNA(Trp) + 25 tRNA(Tyr) + 24 tRNA(Val) + YNL280C_peptide in the cytoplasm. r_YNL280C_peptide_translation, no gene assigned.
- 1618 H2O + 809 ATP + 809 GTP + 25 Ala-tRNA(Ala) + 15 Arg-tRNA(Arg) + 14 Asn-tRNA(Asn) + 22 Asp-tRNA(Asp) + 2 Cys-tRNA(Cys) + 20 Gln-tRNA(Gln) + 41 Glu-tRNA(Glu) + 23 Gly-tRNA(Gly) + 8 His-tRNA(His) + 19 Ile-tRNA(Ile) + 36 Leu-tRNA(Leu) + 44 Lys-tRNA(Lys) + 8 Met-tRNA(Met) + 12 Phe-tRNA(Phe) + 15 Pro-tRNA(Pro) + 31 Ser-tRNA(Ser) + 24 Thr-tRNA(Thr) + 2 Trp-tRNA(Trp) + 12 Tyr-tRNA(Tyr) + 31 Val-tRNA(Val) → 1618 H+ + 1618 phosphate + 809 ADP + 809 GDP + 25 tRNA(Ala) + 15 tRNA(Arg) + 14 tRNA(Asn) + 22 tRNA(Asp) + 2 tRNA(Cys) + 20 tRNA(Gln) + 41 tRNA(Glu) + 23 tRNA(Gly) + 8 tRNA(His) + 19 tRNA(Ile) + 36 tRNA(Leu) + 44 tRNA(Lys) + 8 tRNA(Met) + 12 tRNA(Phe) + 15 tRNA(Pro) + 31 tRNA(Ser) + 24 tRNA(Thr) + 2 tRNA(Trp) + 12 tRNA(Tyr) + 31 tRNA(Val) + YNL292W_peptide in the cytoplasm. r_YNL292W_peptide_translation, no gene assigned.
- 1278 H2O + 639 ATP + 639 GTP + 15 Ala-tRNA(Ala) + 15 Arg-tRNA(Arg) + 18 Asn-tRNA(Asn) + 14 Asp-tRNA(Asp) + 2 Cys-tRNA(Cys) + 23 Gln-tRNA(Gln) + 24 Glu-tRNA(Glu) + 11 Gly-tRNA(Gly) + 9 His-tRNA(His) + 13 Ile-tRNA(Ile) + 31 Leu-tRNA(Leu) + 29 Lys-tRNA(Lys) + 12 Met-tRNA(Met) + 16 Phe-tRNA(Phe) + 18 Pro-tRNA(Pro) + 22 Ser-tRNA(Ser) + 16 Thr-tRNA(Thr) + 4 Trp-tRNA(Trp) + 7 Tyr-tRNA(Tyr) + 20 Val-tRNA(Val) → 1278 H+ + 1278 phosphate + 639 ADP + 639 GDP + 15 tRNA(Ala) + 15 tRNA(Arg) + 18 tRNA(Asn) + 14 tRNA(Asp) + 2 tRNA(Cys) + 23 tRNA(Gln) + 24 tRNA(Glu) + 11 tRNA(Gly) + 9 tRNA(His) + 13 tRNA(Ile) + 31 tRNA(Leu) + 29 tRNA(Lys) + 12 tRNA(Met) + 16 tRNA(Phe) + 18 tRNA(Pro) + 22 tRNA(Ser) + 16 tRNA(Thr) + 4 tRNA(Trp) + 7 tRNA(Tyr) + 20 tRNA(Val) + YNL315C_peptide in the cytoplasm. r_YNL315C_peptide_translation, no gene assigned.
- 1342 H2O + 671 ATP + 671 GTP + 18 Ala-tRNA(Ala) + 17 Arg-tRNA(Arg) + 21 Asn-tRNA(Asn) + 20 Asp-tRNA(Asp) + 8 Cys-tRNA(Cys) + 16 Gln-tRNA(Gln) + 21 Glu-tRNA(Glu) + 11 Gly-tRNA(Gly) + 11 His-tRNA(His) + 24 Ile-tRNA(Ile) + 33 Leu-tRNA(Leu) + 16 Lys-tRNA(Lys) + 5 Met-tRNA(Met) + 14 Phe-tRNA(Phe) + 16 Pro-tRNA(Pro) + 28 Ser-tRNA(Ser) + 21 Thr-tRNA(Thr) + 4 Trp-tRNA(Trp) + 13 Tyr-tRNA(Tyr) + 18 Val-tRNA(Val) → 1342 H+ + 1342 phosphate + 671 ADP + 671 GDP + 18 tRNA(Ala) + 17 tRNA(Arg) + 21 tRNA(Asn) + 20 tRNA(Asp) + 8 tRNA(Cys) + 16 tRNA(Gln) + 21 tRNA(Glu) + 11 tRNA(Gly) + 11 tRNA(His) + 24 tRNA(Ile) + 33 tRNA(Leu) + 16 tRNA(Lys) + 5 tRNA(Met) + 14 tRNA(Phe) + 16 tRNA(Pro) + 28 tRNA(Ser) + 21 tRNA(Thr) + 4 tRNA(Trp) + 13 tRNA(Tyr) + 18 tRNA(Val) + YNL316C_peptide in the cytoplasm. r_YNL316C_peptide_translation, no gene assigned.
- 2166 H2O + 1083 ATP + 1083 GTP + 22 Ala-tRNA(Ala) + 14 Arg-tRNA(Arg) + 29 Asn-tRNA(Asn) + 17 Asp-tRNA(Asp) + 10 Cys-tRNA(Cys) + 14 Gln-tRNA(Gln) + 23 Glu-tRNA(Glu) + 43 Gly-tRNA(Gly) + 7 His-tRNA(His) + 68 Ile-tRNA(Ile) + 54 Leu-tRNA(Leu) + 27 Lys-tRNA(Lys) + 19 Met-tRNA(Met) + 37 Phe-tRNA(Phe) + 17 Pro-tRNA(Pro) + 36 Ser-tRNA(Ser) + 37 Thr-tRNA(Thr) + 11 Trp-tRNA(Trp) + 24 Tyr-tRNA(Tyr) + 32 Val-tRNA(Val) → 2166 H+ + 2166 phosphate + 1083 ADP + 1083 GDP + 22 tRNA(Ala) + 14 tRNA(Arg) + 29 tRNA(Asn) + 17 tRNA(Asp) + 10 tRNA(Cys) + 14 tRNA(Gln) + 23 tRNA(Glu) + 43 tRNA(Gly) + 7 tRNA(His) + 68 tRNA(Ile) + 54 tRNA(Leu) + 27 tRNA(Lys) + 19 tRNA(Met) + 37 tRNA(Phe) + 17 tRNA(Pro) + 36 tRNA(Ser) + 37 tRNA(Thr) + 11 tRNA(Trp) + 24 tRNA(Tyr) + 32 tRNA(Val) + YNL318C_peptide in the cytoplasm. r_YNL318C_peptide_translation, no gene assigned.
- 3522 H2O + 1761 ATP + 1761 GTP + 35 Ala-tRNA(Ala) + 40 Arg-tRNA(Arg) + 54 Asn-tRNA(Asn) + 69 Asp-tRNA(Asp) + 11 Cys-tRNA(Cys) + 28 Gln-tRNA(Gln) + 53 Glu-tRNA(Glu) + 46 Gly-tRNA(Gly) + 24 His-tRNA(His) + 72 Ile-tRNA(Ile) + 76 Leu-tRNA(Leu) + 56 Lys-tRNA(Lys) + 21 Met-tRNA(Met) + 45 Phe-tRNA(Phe) + 28 Pro-tRNA(Pro) + 59 Ser-tRNA(Ser) + 61 Thr-tRNA(Thr) + 14 Trp-tRNA(Trp) + 45 Tyr-tRNA(Tyr) + 43 Val-tRNA(Val) → 3522 H+ + 3522 phosphate + 1761 ADP + 1761 GDP + 35 tRNA(Ala) + 40 tRNA(Arg) + 54 tRNA(Asn) + 69 tRNA(Asp) + 11 tRNA(Cys) + 28 tRNA(Gln) + 53 tRNA(Glu) + 46 tRNA(Gly) + 24 tRNA(His) + 72 tRNA(Ile) + 76 tRNA(Leu) + 56 tRNA(Lys) + 21 tRNA(Met) + 45 tRNA(Phe) + 28 tRNA(Pro) + 59 tRNA(Ser) + 61 tRNA(Thr) + 14 tRNA(Trp) + 45 tRNA(Tyr) + 43 tRNA(Val) + YNL325C_peptide in the cytoplasm. r_YNL325C_peptide_translation, no gene assigned.
- 1510 H2O + 755 ATP + 755 GTP + 28 Ala-tRNA(Ala) + 17 Arg-tRNA(Arg) + 13 Asn-tRNA(Asn) + 19 Asp-tRNA(Asp) + 2 Cys-tRNA(Cys) + 11 Gln-tRNA(Gln) + 28 Glu-tRNA(Glu) + 32 Gly-tRNA(Gly) + 8 His-tRNA(His) + 27 Ile-tRNA(Ile) + 31 Leu-tRNA(Leu) + 27 Lys-tRNA(Lys) + 12 Met-tRNA(Met) + 14 Phe-tRNA(Phe) + 16 Pro-tRNA(Pro) + 29 Ser-tRNA(Ser) + 18 Thr-tRNA(Thr) + 9 Trp-tRNA(Trp) + 13 Tyr-tRNA(Tyr) + 23 Val-tRNA(Val) → 1510 H+ + 1510 phosphate + 755 ADP + 755 GDP + 28 tRNA(Ala) + 17 tRNA(Arg) + 13 tRNA(Asn) + 19 tRNA(Asp) + 2 tRNA(Cys) + 11 tRNA(Gln) + 28 tRNA(Glu) + 32 tRNA(Gly) + 8 tRNA(His) + 27 tRNA(Ile) + 31 tRNA(Leu) + 27 tRNA(Lys) + 12 tRNA(Met) + 14 tRNA(Phe) + 16 tRNA(Pro) + 29 tRNA(Ser) + 18 tRNA(Thr) + 9 tRNA(Trp) + 13 tRNA(Tyr) + 23 tRNA(Val) + YNL331C_peptide in the cytoplasm. r_YNL331C_peptide_translation, no gene assigned.
- 1198 H2O + 599 ATP + 599 GTP + 34 Ala-tRNA(Ala) + 11 Arg-tRNA(Arg) + 7 Asn-tRNA(Asn) + 15 Asp-tRNA(Asp) + 5 Cys-tRNA(Cys) + 10 Gln-tRNA(Gln) + 26 Glu-tRNA(Glu) + 26 Gly-tRNA(Gly) + 6 His-tRNA(His) + 23 Ile-tRNA(Ile) + 23 Leu-tRNA(Leu) + 22 Lys-tRNA(Lys) + 13 Met-tRNA(Met) + 8 Phe-tRNA(Phe) + 11 Pro-tRNA(Pro) + 16 Ser-tRNA(Ser) + 14 Thr-tRNA(Thr) + 2 Trp-tRNA(Trp) + 3 Tyr-tRNA(Tyr) + 24 Val-tRNA(Val) → 1198 H+ + 1198 phosphate + 599 ADP + 599 GDP + 34 tRNA(Ala) + 11 tRNA(Arg) + 7 tRNA(Asn) + 15 tRNA(Asp) + 5 tRNA(Cys) + 10 tRNA(Gln) + 26 tRNA(Glu) + 26 tRNA(Gly) + 6 tRNA(His) + 23 tRNA(Ile) + 23 tRNA(Leu) + 22 tRNA(Lys) + 13 tRNA(Met) + 8 tRNA(Phe) + 11 tRNA(Pro) + 16 tRNA(Ser) + 14 tRNA(Thr) + 2 tRNA(Trp) + 3 tRNA(Tyr) + 24 tRNA(Val) + YNL333W_peptide in the cytoplasm. r_YNL333W_peptide_translation, no gene assigned.
- 894 H2O + 447 ATP + 447 GTP + 16 Ala-tRNA(Ala) + 9 Arg-tRNA(Arg) + 13 Asn-tRNA(Asn) + 12 Asp-tRNA(Asp) + 5 Cys-tRNA(Cys) + 10 Gln-tRNA(Gln) + 15 Glu-tRNA(Glu) + 11 Gly-tRNA(Gly) + 7 His-tRNA(His) + 16 Ile-tRNA(Ile) + 19 Leu-tRNA(Leu) + 17 Lys-tRNA(Lys) + 5 Met-tRNA(Met) + 13 Phe-tRNA(Phe) + 7 Pro-tRNA(Pro) + 11 Ser-tRNA(Ser) + 10 Thr-tRNA(Thr) + 2 Trp-tRNA(Trp) + 6 Tyr-tRNA(Tyr) + 19 Val-tRNA(Val) → 894 H+ + 894 phosphate + 447 ADP + 447 GDP + 16 tRNA(Ala) + 9 tRNA(Arg) + 13 tRNA(Asn) + 12 tRNA(Asp) + 5 tRNA(Cys) + 10 tRNA(Gln) + 15 tRNA(Glu) + 11 tRNA(Gly) + 7 tRNA(His) + 16 tRNA(Ile) + 19 tRNA(Leu) + 17 tRNA(Lys) + 5 tRNA(Met) + 13 tRNA(Phe) + 7 tRNA(Pro) + 11 tRNA(Ser) + 10 tRNA(Thr) + 2 tRNA(Trp) + 6 tRNA(Tyr) + 19 tRNA(Val) + YNL334C_peptide in the cytoplasm. r_YNL334C_peptide_translation, no gene assigned.
- 906 H2O + 453 ATP + 453 GTP + 18 Ala-tRNA(Ala) + 13 Arg-tRNA(Arg) + 12 Asn-tRNA(Asn) + 14 Asp-tRNA(Asp) + 3 Cys-tRNA(Cys) + 8 Gln-tRNA(Gln) + 11 Glu-tRNA(Glu) + 12 Gly-tRNA(Gly) + 6 His-tRNA(His) + 14 Ile-tRNA(Ile) + 19 Leu-tRNA(Leu) + 7 Lys-tRNA(Lys) + 4 Met-tRNA(Met) + 9 Phe-tRNA(Phe) + 11 Pro-tRNA(Pro) + 13 Ser-tRNA(Ser) + 20 Thr-tRNA(Thr) + 3 Trp-tRNA(Trp) + 9 Tyr-tRNA(Tyr) + 20 Val-tRNA(Val) → 906 H+ + 906 phosphate + 453 ADP + 453 GDP + 18 tRNA(Ala) + 13 tRNA(Arg) + 12 tRNA(Asn) + 14 tRNA(Asp) + 3 tRNA(Cys) + 8 tRNA(Gln) + 11 tRNA(Glu) + 12 tRNA(Gly) + 6 tRNA(His) + 14 tRNA(Ile) + 19 tRNA(Leu) + 7 tRNA(Lys) + 4 tRNA(Met) + 9 tRNA(Phe) + 11 tRNA(Pro) + 13 tRNA(Ser) + 20 tRNA(Thr) + 3 tRNA(Trp) + 9 tRNA(Tyr) + 20 tRNA(Val) + YNL335W_peptide in the cytoplasm. r_YNL335W_peptide_translation, no gene assigned.
- 1922 H2O + 961 ATP + 961 GTP + 41 Ala-tRNA(Ala) + 21 Arg-tRNA(Arg) + 13 Asn-tRNA(Asn) + 19 Asp-tRNA(Asp) + Cys-tRNA(Cys) + 15 Gln-tRNA(Gln) + 39 Glu-tRNA(Glu) + 35 Gly-tRNA(Gly) + 13 His-tRNA(His) + 25 Ile-tRNA(Ile) + 57 Leu-tRNA(Leu) + 39 Lys-tRNA(Lys) + 6 Met-tRNA(Met) + 18 Phe-tRNA(Phe) + 23 Pro-tRNA(Pro) + 36 Ser-tRNA(Ser) + 26 Thr-tRNA(Thr) + 6 Trp-tRNA(Trp) + 20 Tyr-tRNA(Tyr) + 27 Val-tRNA(Val) → 1922 H+ + 1922 phosphate + 961 ADP + 961 GDP + 41 tRNA(Ala) + 21 tRNA(Arg) + 13 tRNA(Asn) + 19 tRNA(Asp) + tRNA(Cys) + 15 tRNA(Gln) + 39 tRNA(Glu) + 35 tRNA(Gly) + 13 tRNA(His) + 25 tRNA(Ile) + 57 tRNA(Leu) + 39 tRNA(Lys) + 6 tRNA(Met) + 18 tRNA(Phe) + 23 tRNA(Pro) + 36 tRNA(Ser) + 26 tRNA(Thr) + 6 tRNA(Trp) + 20 tRNA(Tyr) + 27 tRNA(Val) + YNR001C_peptide in the cytoplasm. r_YNR001C_peptide_translation, no gene assigned.
- 2650 H2O + 1325 ATP + 1325 GTP + 34 Ala-tRNA(Ala) + 37 Arg-tRNA(Arg) + 41 Asn-tRNA(Asn) + 44 Asp-tRNA(Asp) + 5 Cys-tRNA(Cys) + 22 Gln-tRNA(Gln) + 41 Glu-tRNA(Glu) + 54 Gly-tRNA(Gly) + 22 His-tRNA(His) + 37 Ile-tRNA(Ile) + 55 Leu-tRNA(Leu) + 39 Lys-tRNA(Lys) + 23 Met-tRNA(Met) + 31 Phe-tRNA(Phe) + 27 Pro-tRNA(Pro) + 51 Ser-tRNA(Ser) + 23 Thr-tRNA(Thr) + 16 Trp-tRNA(Trp) + 24 Tyr-tRNA(Tyr) + 36 Val-tRNA(Val) → 2650 H+ + 2650 phosphate + 1325 ADP + 1325 GDP + 34 tRNA(Ala) + 37 tRNA(Arg) + 41 tRNA(Asn) + 44 tRNA(Asp) + 5 tRNA(Cys) + 22 tRNA(Gln) + 41 tRNA(Glu) + 54 tRNA(Gly) + 22 tRNA(His) + 37 tRNA(Ile) + 55 tRNA(Leu) + 39 tRNA(Lys) + 23 tRNA(Met) + 31 tRNA(Phe) + 27 tRNA(Pro) + 51 tRNA(Ser) + 23 tRNA(Thr) + 16 tRNA(Trp) + 24 tRNA(Tyr) + 36 tRNA(Val) + YNR008W_peptide in the cytoplasm. r_YNR008W_peptide_translation, no gene assigned.
- 2010 H2O + 1005 ATP + 1005 GTP + 32 Ala-tRNA(Ala) + 24 Arg-tRNA(Arg) + 32 Asn-tRNA(Asn) + 35 Asp-tRNA(Asp) + 8 Cys-tRNA(Cys) + 13 Gln-tRNA(Gln) + 22 Glu-tRNA(Glu) + 25 Gly-tRNA(Gly) + 12 His-tRNA(His) + 51 Ile-tRNA(Ile) + 48 Leu-tRNA(Leu) + 34 Lys-tRNA(Lys) + 13 Met-tRNA(Met) + 20 Phe-tRNA(Phe) + 22 Pro-tRNA(Pro) + 35 Ser-tRNA(Ser) + 22 Thr-tRNA(Thr) + 5 Trp-tRNA(Trp) + 14 Tyr-tRNA(Tyr) + 35 Val-tRNA(Val) → 2010 H+ + 2010 phosphate + 1005 ADP + 1005 GDP + 32 tRNA(Ala) + 24 tRNA(Arg) + 32 tRNA(Asn) + 35 tRNA(Asp) + 8 tRNA(Cys) + 13 tRNA(Gln) + 22 tRNA(Glu) + 25 tRNA(Gly) + 12 tRNA(His) + 51 tRNA(Ile) + 48 tRNA(Leu) + 34 tRNA(Lys) + 13 tRNA(Met) + 20 tRNA(Phe) + 22 tRNA(Pro) + 35 tRNA(Ser) + 22 tRNA(Thr) + 5 tRNA(Trp) + 14 tRNA(Tyr) + 35 tRNA(Val) + YNR012W_peptide in the cytoplasm. r_YNR012W_peptide_translation, no gene assigned.
- 3582 H2O + 1791 ATP + 1791 GTP + 56 Ala-tRNA(Ala) + 25 Arg-tRNA(Arg) + 55 Asn-tRNA(Asn) + 35 Asp-tRNA(Asp) + 10 Cys-tRNA(Cys) + 41 Gln-tRNA(Gln) + 30 Glu-tRNA(Glu) + 37 Gly-tRNA(Gly) + 20 His-tRNA(His) + 76 Ile-tRNA(Ile) + 105 Leu-tRNA(Leu) + 43 Lys-tRNA(Lys) + 31 Met-tRNA(Met) + 47 Phe-tRNA(Phe) + 42 Pro-tRNA(Pro) + 97 Ser-tRNA(Ser) + 57 Thr-tRNA(Thr) + 13 Trp-tRNA(Trp) + 20 Tyr-tRNA(Tyr) + 55 Val-tRNA(Val) → 3582 H+ + 3582 phosphate + 1791 ADP + 1791 GDP + 56 tRNA(Ala) + 25 tRNA(Arg) + 55 tRNA(Asn) + 35 tRNA(Asp) + 10 tRNA(Cys) + 41 tRNA(Gln) + 30 tRNA(Glu) + 37 tRNA(Gly) + 20 tRNA(His) + 76 tRNA(Ile) + 105 tRNA(Leu) + 43 tRNA(Lys) + 31 tRNA(Met) + 47 tRNA(Phe) + 42 tRNA(Pro) + 97 tRNA(Ser) + 57 tRNA(Thr) + 13 tRNA(Trp) + 20 tRNA(Tyr) + 55 tRNA(Val) + YNR013C_peptide in the cytoplasm. r_YNR013C_peptide_translation, no gene assigned.
- 8938 H2O + 4469 ATP + 4469 GTP + 157 Ala-tRNA(Ala) + 122 Arg-tRNA(Arg) + 102 Asn-tRNA(Asn) + 123 Asp-tRNA(Asp) + 12 Cys-tRNA(Cys) + 80 Gln-tRNA(Gln) + 173 Glu-tRNA(Glu) + 149 Gly-tRNA(Gly) + 53 His-tRNA(His) + 161 Ile-tRNA(Ile) + 199 Leu-tRNA(Leu) + 137 Lys-tRNA(Lys) + 51 Met-tRNA(Met) + 92 Phe-tRNA(Phe) + 105 Pro-tRNA(Pro) + 156 Ser-tRNA(Ser) + 113 Thr-tRNA(Thr) + 24 Trp-tRNA(Trp) + 68 Tyr-tRNA(Tyr) + 157 Val-tRNA(Val) → 8938 H+ + 8938 phosphate + 4469 ADP + 4469 GDP + 157 tRNA(Ala) + 122 tRNA(Arg) + 102 tRNA(Asn) + 123 tRNA(Asp) + 12 tRNA(Cys) + 80 tRNA(Gln) + 173 tRNA(Glu) + 149 tRNA(Gly) + 53 tRNA(His) + 161 tRNA(Ile) + 199 tRNA(Leu) + 137 tRNA(Lys) + 51 tRNA(Met) + 92 tRNA(Phe) + 105 tRNA(Pro) + 156 tRNA(Ser) + 113 tRNA(Thr) + 24 tRNA(Trp) + 68 tRNA(Tyr) + 157 tRNA(Val) + YNR016C_peptide in the cytoplasm. r_YNR016C_peptide_translation, no gene assigned.
- 2574 H2O + 1287 ATP + 1287 GTP + 37 Ala-tRNA(Ala) + 22 Arg-tRNA(Arg) + 28 Asn-tRNA(Asn) + 29 Asp-tRNA(Asp) + 8 Cys-tRNA(Cys) + 16 Gln-tRNA(Gln) + 33 Glu-tRNA(Glu) + 31 Gly-tRNA(Gly) + 14 His-tRNA(His) + 45 Ile-tRNA(Ile) + 64 Leu-tRNA(Leu) + 41 Lys-tRNA(Lys) + 26 Met-tRNA(Met) + 50 Phe-tRNA(Phe) + 17 Pro-tRNA(Pro) + 51 Ser-tRNA(Ser) + 45 Thr-tRNA(Thr) + 16 Trp-tRNA(Trp) + 28 Tyr-tRNA(Tyr) + 42 Val-tRNA(Val) → 2574 H+ + 2574 phosphate + 1287 ADP + 1287 GDP + 37 tRNA(Ala) + 22 tRNA(Arg) + 28 tRNA(Asn) + 29 tRNA(Asp) + 8 tRNA(Cys) + 16 tRNA(Gln) + 33 tRNA(Glu) + 31 tRNA(Gly) + 14 tRNA(His) + 45 tRNA(Ile) + 64 tRNA(Leu) + 41 tRNA(Lys) + 26 tRNA(Met) + 50 tRNA(Phe) + 17 tRNA(Pro) + 51 tRNA(Ser) + 45 tRNA(Thr) + 16 tRNA(Trp) + 28 tRNA(Tyr) + 42 tRNA(Val) + YNR019W_peptide in the cytoplasm. r_YNR019W_peptide_translation, no gene assigned.
- 1274 H2O + 637 ATP + 637 GTP + 16 Ala-tRNA(Ala) + 11 Arg-tRNA(Arg) + 11 Asn-tRNA(Asn) + 21 Asp-tRNA(Asp) + 6 Cys-tRNA(Cys) + 16 Gln-tRNA(Gln) + 14 Glu-tRNA(Glu) + 21 Gly-tRNA(Gly) + 6 His-tRNA(His) + 25 Ile-tRNA(Ile) + 38 Leu-tRNA(Leu) + 22 Lys-tRNA(Lys) + 5 Met-tRNA(Met) + 14 Phe-tRNA(Phe) + 9 Pro-tRNA(Pro) + 26 Ser-tRNA(Ser) + 18 Thr-tRNA(Thr) + 3 Trp-tRNA(Trp) + 11 Tyr-tRNA(Tyr) + 25 Val-tRNA(Val) → 1274 H+ + 1274 phosphate + 637 ADP + 637 GDP + 16 tRNA(Ala) + 11 tRNA(Arg) + 11 tRNA(Asn) + 21 tRNA(Asp) + 6 tRNA(Cys) + 16 tRNA(Gln) + 14 tRNA(Glu) + 21 tRNA(Gly) + 6 tRNA(His) + 25 tRNA(Ile) + 38 tRNA(Leu) + 22 tRNA(Lys) + 5 tRNA(Met) + 14 tRNA(Phe) + 9 tRNA(Pro) + 26 tRNA(Ser) + 18 tRNA(Thr) + 3 tRNA(Trp) + 11 tRNA(Tyr) + 25 tRNA(Val) + YNR027W_peptide in the cytoplasm. r_YNR027W_peptide_translation, no gene assigned.
- 2210 H2O + 1105 ATP + 1105 GTP + 31 Ala-tRNA(Ala) + 13 Arg-tRNA(Arg) + 24 Asn-tRNA(Asn) + 21 Asp-tRNA(Asp) + 4 Cys-tRNA(Cys) + 13 Gln-tRNA(Gln) + 24 Glu-tRNA(Glu) + 27 Gly-tRNA(Gly) + 11 His-tRNA(His) + 47 Ile-tRNA(Ile) + 65 Leu-tRNA(Leu) + 30 Lys-tRNA(Lys) + 18 Met-tRNA(Met) + 45 Phe-tRNA(Phe) + 23 Pro-tRNA(Pro) + 38 Ser-tRNA(Ser) + 42 Thr-tRNA(Thr) + 10 Trp-tRNA(Trp) + 23 Tyr-tRNA(Tyr) + 43 Val-tRNA(Val) → 2210 H+ + 2210 phosphate + 1105 ADP + 1105 GDP + 31 tRNA(Ala) + 13 tRNA(Arg) + 24 tRNA(Asn) + 21 tRNA(Asp) + 4 tRNA(Cys) + 13 tRNA(Gln) + 24 tRNA(Glu) + 27 tRNA(Gly) + 11 tRNA(His) + 47 tRNA(Ile) + 65 tRNA(Leu) + 30 tRNA(Lys) + 18 tRNA(Met) + 45 tRNA(Phe) + 23 tRNA(Pro) + 38 tRNA(Ser) + 42 tRNA(Thr) + 10 tRNA(Trp) + 23 tRNA(Tyr) + 43 tRNA(Val) + YNR030W_peptide in the cytoplasm. r_YNR030W_peptide_translation, no gene assigned.
- 3154 H2O + 1577 ATP + 1577 GTP + 32 Ala-tRNA(Ala) + 23 Arg-tRNA(Arg) + 40 Asn-tRNA(Asn) + 48 Asp-tRNA(Asp) + 16 Cys-tRNA(Cys) + 36 Gln-tRNA(Gln) + 49 Glu-tRNA(Glu) + 53 Gly-tRNA(Gly) + 17 His-tRNA(His) + 54 Ile-tRNA(Ile) + 76 Leu-tRNA(Leu) + 56 Lys-tRNA(Lys) + 20 Met-tRNA(Met) + 34 Phe-tRNA(Phe) + 37 Pro-tRNA(Pro) + 60 Ser-tRNA(Ser) + 46 Thr-tRNA(Thr) + 11 Trp-tRNA(Trp) + 28 Tyr-tRNA(Tyr) + 52 Val-tRNA(Val) → 3154 H+ + 3154 phosphate + 1577 ADP + 1577 GDP + 32 tRNA(Ala) + 23 tRNA(Arg) + 40 tRNA(Asn) + 48 tRNA(Asp) + 16 tRNA(Cys) + 36 tRNA(Gln) + 49 tRNA(Glu) + 53 tRNA(Gly) + 17 tRNA(His) + 54 tRNA(Ile) + 76 tRNA(Leu) + 56 tRNA(Lys) + 20 tRNA(Met) + 34 tRNA(Phe) + 37 tRNA(Pro) + 60 tRNA(Ser) + 46 tRNA(Thr) + 11 tRNA(Trp) + 28 tRNA(Tyr) + 52 tRNA(Val) + YNR033W_peptide in the cytoplasm. r_YNR033W_peptide_translation, no gene assigned.
- 1494 H2O + 747 ATP + 747 GTP + 33 Ala-tRNA(Ala) + 21 Arg-tRNA(Arg) + 8 Asn-tRNA(Asn) + 10 Asp-tRNA(Asp) + 6 Cys-tRNA(Cys) + 8 Gln-tRNA(Gln) + 7 Glu-tRNA(Glu) + 35 Gly-tRNA(Gly) + His-tRNA(His) + 22 Ile-tRNA(Ile) + 48 Leu-tRNA(Leu) + 20 Lys-tRNA(Lys) + 16 Met-tRNA(Met) + 19 Phe-tRNA(Phe) + 19 Pro-tRNA(Pro) + 36 Ser-tRNA(Ser) + 17 Thr-tRNA(Thr) + 12 Trp-tRNA(Trp) + 15 Tyr-tRNA(Tyr) + 20 Val-tRNA(Val) → 1494 H+ + 1494 phosphate + 747 ADP + 747 GDP + 33 tRNA(Ala) + 21 tRNA(Arg) + 8 tRNA(Asn) + 10 tRNA(Asp) + 6 tRNA(Cys) + 8 tRNA(Gln) + 7 tRNA(Glu) + 35 tRNA(Gly) + tRNA(His) + 22 tRNA(Ile) + 48 tRNA(Leu) + 20 tRNA(Lys) + 16 tRNA(Met) + 19 tRNA(Phe) + 19 tRNA(Pro) + 36 tRNA(Ser) + 17 tRNA(Thr) + 12 tRNA(Trp) + 15 tRNA(Tyr) + 20 tRNA(Val) + YNR041C_peptide in the cytoplasm. r_YNR041C_peptide_translation, no gene assigned.
- 1590 H2O + 795 ATP + 795 GTP + 37 Ala-tRNA(Ala) + 16 Arg-tRNA(Arg) + 16 Asn-tRNA(Asn) + 22 Asp-tRNA(Asp) + 5 Cys-tRNA(Cys) + 16 Gln-tRNA(Gln) + 27 Glu-tRNA(Glu) + 18 Gly-tRNA(Gly) + 7 His-tRNA(His) + 19 Ile-tRNA(Ile) + 34 Leu-tRNA(Leu) + 25 Lys-tRNA(Lys) + 11 Met-tRNA(Met) + 20 Phe-tRNA(Phe) + 15 Pro-tRNA(Pro) + 38 Ser-tRNA(Ser) + 31 Thr-tRNA(Thr) + 7 Trp-tRNA(Trp) + 10 Tyr-tRNA(Tyr) + 23 Val-tRNA(Val) → 1590 H+ + 1590 phosphate + 795 ADP + 795 GDP + 37 tRNA(Ala) + 16 tRNA(Arg) + 16 tRNA(Asn) + 22 tRNA(Asp) + 5 tRNA(Cys) + 16 tRNA(Gln) + 27 tRNA(Glu) + 18 tRNA(Gly) + 7 tRNA(His) + 19 tRNA(Ile) + 34 tRNA(Leu) + 25 tRNA(Lys) + 11 tRNA(Met) + 20 tRNA(Phe) + 15 tRNA(Pro) + 38 tRNA(Ser) + 31 tRNA(Thr) + 7 tRNA(Trp) + 10 tRNA(Tyr) + 23 tRNA(Val) + YNR043W_peptide in the cytoplasm. r_YNR043W_peptide_translation, no gene assigned.
- 1790 H2O + 895 ATP + 895 GTP + 41 Ala-tRNA(Ala) + 15 Arg-tRNA(Arg) + 15 Asn-tRNA(Asn) + 36 Asp-tRNA(Asp) + 4 Cys-tRNA(Cys) + 6 Gln-tRNA(Gln) + 25 Glu-tRNA(Glu) + 32 Gly-tRNA(Gly) + 5 His-tRNA(His) + 28 Ile-tRNA(Ile) + 44 Leu-tRNA(Leu) + 34 Lys-tRNA(Lys) + 10 Met-tRNA(Met) + 14 Phe-tRNA(Phe) + 22 Pro-tRNA(Pro) + 31 Ser-tRNA(Ser) + 28 Thr-tRNA(Thr) + 6 Trp-tRNA(Trp) + 20 Tyr-tRNA(Tyr) + 31 Val-tRNA(Val) → 1790 H+ + 1790 phosphate + 895 ADP + 895 GDP + 41 tRNA(Ala) + 15 tRNA(Arg) + 15 tRNA(Asn) + 36 tRNA(Asp) + 4 tRNA(Cys) + 6 tRNA(Gln) + 25 tRNA(Glu) + 32 tRNA(Gly) + 5 tRNA(His) + 28 tRNA(Ile) + 44 tRNA(Leu) + 34 tRNA(Lys) + 10 tRNA(Met) + 14 tRNA(Phe) + 22 tRNA(Pro) + 31 tRNA(Ser) + 28 tRNA(Thr) + 6 tRNA(Trp) + 20 tRNA(Tyr) + 31 tRNA(Val) + YNR050C_peptide in the cytoplasm. r_YNR050C_peptide_translation, no gene assigned.
- 2250 H2O + 1125 ATP + 1125 GTP + 29 Ala-tRNA(Ala) + 15 Arg-tRNA(Arg) + 22 Asn-tRNA(Asn) + 15 Asp-tRNA(Asp) + 19 Cys-tRNA(Cys) + 11 Gln-tRNA(Gln) + 20 Glu-tRNA(Glu) + 35 Gly-tRNA(Gly) + 10 His-tRNA(His) + 56 Ile-tRNA(Ile) + 49 Leu-tRNA(Leu) + 20 Lys-tRNA(Lys) + 17 Met-tRNA(Met) + 48 Phe-tRNA(Phe) + 22 Pro-tRNA(Pro) + 63 Ser-tRNA(Ser) + 32 Thr-tRNA(Thr) + 10 Trp-tRNA(Trp) + 20 Tyr-tRNA(Tyr) + 49 Val-tRNA(Val) → 2250 H+ + 2250 phosphate + 1125 ADP + 1125 GDP + 29 tRNA(Ala) + 15 tRNA(Arg) + 22 tRNA(Asn) + 15 tRNA(Asp) + 19 tRNA(Cys) + 11 tRNA(Gln) + 20 tRNA(Glu) + 35 tRNA(Gly) + 10 tRNA(His) + 56 tRNA(Ile) + 49 tRNA(Leu) + 20 tRNA(Lys) + 17 tRNA(Met) + 48 tRNA(Phe) + 22 tRNA(Pro) + 63 tRNA(Ser) + 32 tRNA(Thr) + 10 tRNA(Trp) + 20 tRNA(Tyr) + 49 tRNA(Val) + YNR056C_peptide in the cytoplasm. r_YNR056C_peptide_translation, no gene assigned.
- 954 H2O + 477 ATP + 477 GTP + 13 Ala-tRNA(Ala) + 4 Arg-tRNA(Arg) + 11 Asn-tRNA(Asn) + 11 Asp-tRNA(Asp) + 3 Cys-tRNA(Cys) + 16 Gln-tRNA(Gln) + 17 Glu-tRNA(Glu) + 15 Gly-tRNA(Gly) + 8 His-tRNA(His) + 11 Ile-tRNA(Ile) + 24 Leu-tRNA(Leu) + 12 Lys-tRNA(Lys) + 6 Met-tRNA(Met) + 7 Phe-tRNA(Phe) + 14 Pro-tRNA(Pro) + 13 Ser-tRNA(Ser) + 20 Thr-tRNA(Thr) + 5 Trp-tRNA(Trp) + 4 Tyr-tRNA(Tyr) + 24 Val-tRNA(Val) → 954 H+ + 954 phosphate + 477 ADP + 477 GDP + 13 tRNA(Ala) + 4 tRNA(Arg) + 11 tRNA(Asn) + 11 tRNA(Asp) + 3 tRNA(Cys) + 16 tRNA(Gln) + 17 tRNA(Glu) + 15 tRNA(Gly) + 8 tRNA(His) + 11 tRNA(Ile) + 24 tRNA(Leu) + 12 tRNA(Lys) + 6 tRNA(Met) + 7 tRNA(Phe) + 14 tRNA(Pro) + 13 tRNA(Ser) + 20 tRNA(Thr) + 5 tRNA(Trp) + 4 tRNA(Tyr) + 24 tRNA(Val) + YNR057C_peptide in the cytoplasm. r_YNR057C_peptide_translation, no gene assigned.
- 1926 H2O + 963 ATP + 963 GTP + 25 Ala-tRNA(Ala) + 10 Arg-tRNA(Arg) + 23 Asn-tRNA(Asn) + 25 Asp-tRNA(Asp) + 12 Cys-tRNA(Cys) + 22 Gln-tRNA(Gln) + 28 Glu-tRNA(Glu) + 32 Gly-tRNA(Gly) + 18 His-tRNA(His) + 33 Ile-tRNA(Ile) + 41 Leu-tRNA(Leu) + 33 Lys-tRNA(Lys) + 15 Met-tRNA(Met) + 19 Phe-tRNA(Phe) + 23 Pro-tRNA(Pro) + 35 Ser-tRNA(Ser) + 22 Thr-tRNA(Thr) + 7 Trp-tRNA(Trp) + 17 Tyr-tRNA(Tyr) + 41 Val-tRNA(Val) → 1926 H+ + 1926 phosphate + 963 ADP + 963 GDP + 25 tRNA(Ala) + 10 tRNA(Arg) + 23 tRNA(Asn) + 25 tRNA(Asp) + 12 tRNA(Cys) + 22 tRNA(Gln) + 28 tRNA(Glu) + 32 tRNA(Gly) + 18 tRNA(His) + 33 tRNA(Ile) + 41 tRNA(Leu) + 33 tRNA(Lys) + 15 tRNA(Met) + 19 tRNA(Phe) + 23 tRNA(Pro) + 35 tRNA(Ser) + 22 tRNA(Thr) + 7 tRNA(Trp) + 17 tRNA(Tyr) + 41 tRNA(Val) + YNR058W_peptide in the cytoplasm. r_YNR058W_peptide_translation, no gene assigned.
- 2882 H2O + 1441 ATP + 1441 GTP + 58 Ala-tRNA(Ala) + 33 Arg-tRNA(Arg) + 32 Asn-tRNA(Asn) + 18 Asp-tRNA(Asp) + 12 Cys-tRNA(Cys) + 17 Gln-tRNA(Gln) + 37 Glu-tRNA(Glu) + 44 Gly-tRNA(Gly) + 22 His-tRNA(His) + 50 Ile-tRNA(Ile) + 75 Leu-tRNA(Leu) + 45 Lys-tRNA(Lys) + 17 Met-tRNA(Met) + 44 Phe-tRNA(Phe) + 28 Pro-tRNA(Pro) + 44 Ser-tRNA(Ser) + 42 Thr-tRNA(Thr) + 10 Trp-tRNA(Trp) + 47 Tyr-tRNA(Tyr) + 45 Val-tRNA(Val) → 2882 H+ + 2882 phosphate + 1441 ADP + 1441 GDP + 58 tRNA(Ala) + 33 tRNA(Arg) + 32 tRNA(Asn) + 18 tRNA(Asp) + 12 tRNA(Cys) + 17 tRNA(Gln) + 37 tRNA(Glu) + 44 tRNA(Gly) + 22 tRNA(His) + 50 tRNA(Ile) + 75 tRNA(Leu) + 45 tRNA(Lys) + 17 tRNA(Met) + 44 tRNA(Phe) + 28 tRNA(Pro) + 44 tRNA(Ser) + 42 tRNA(Thr) + 10 tRNA(Trp) + 47 tRNA(Tyr) + 45 tRNA(Val) + YNR060W_peptide in the cytoplasm. r_YNR060W_peptide_translation, no gene assigned.
- 4474 H2O + 2237 ATP + 2237 GTP + 66 Ala-tRNA(Ala) + 16 Arg-tRNA(Arg) + 66 Asn-tRNA(Asn) + 55 Asp-tRNA(Asp) + 2 Cys-tRNA(Cys) + 44 Gln-tRNA(Gln) + 51 Glu-tRNA(Glu) + 60 Gly-tRNA(Gly) + 14 His-tRNA(His) + 68 Ile-tRNA(Ile) + 92 Leu-tRNA(Leu) + 31 Lys-tRNA(Lys) + 23 Met-tRNA(Met) + 40 Phe-tRNA(Phe) + 41 Pro-tRNA(Pro) + 197 Ser-tRNA(Ser) + 109 Thr-tRNA(Thr) + 13 Trp-tRNA(Trp) + 61 Tyr-tRNA(Tyr) + 69 Val-tRNA(Val) → 4474 H+ + 4474 phosphate + 2237 ADP + 2237 GDP + 66 tRNA(Ala) + 16 tRNA(Arg) + 66 tRNA(Asn) + 55 tRNA(Asp) + 2 tRNA(Cys) + 44 tRNA(Gln) + 51 tRNA(Glu) + 60 tRNA(Gly) + 14 tRNA(His) + 68 tRNA(Ile) + 92 tRNA(Leu) + 31 tRNA(Lys) + 23 tRNA(Met) + 40 tRNA(Phe) + 41 tRNA(Pro) + 197 tRNA(Ser) + 109 tRNA(Thr) + 13 tRNA(Trp) + 61 tRNA(Tyr) + 69 tRNA(Val) + YNR067C_peptide in the cytoplasm. r_YNR067C_peptide_translation, no gene assigned.
- 2262 H2O + 1131 ATP + 1131 GTP + 34 Ala-tRNA(Ala) + 19 Arg-tRNA(Arg) + 16 Asn-tRNA(Asn) + 21 Asp-tRNA(Asp) + 14 Cys-tRNA(Cys) + 14 Gln-tRNA(Gln) + 28 Glu-tRNA(Glu) + 54 Gly-tRNA(Gly) + 6 His-tRNA(His) + 48 Ile-tRNA(Ile) + 53 Leu-tRNA(Leu) + 29 Lys-tRNA(Lys) + 17 Met-tRNA(Met) + 40 Phe-tRNA(Phe) + 24 Pro-tRNA(Pro) + 41 Ser-tRNA(Ser) + 27 Thr-tRNA(Thr) + 13 Trp-tRNA(Trp) + 25 Tyr-tRNA(Tyr) + 42 Val-tRNA(Val) → 2262 H+ + 2262 phosphate + 1131 ADP + 1131 GDP + 34 tRNA(Ala) + 19 tRNA(Arg) + 16 tRNA(Asn) + 21 tRNA(Asp) + 14 tRNA(Cys) + 14 tRNA(Gln) + 28 tRNA(Glu) + 54 tRNA(Gly) + 6 tRNA(His) + 48 tRNA(Ile) + 53 tRNA(Leu) + 29 tRNA(Lys) + 17 tRNA(Met) + 40 tRNA(Phe) + 24 tRNA(Pro) + 41 tRNA(Ser) + 27 tRNA(Thr) + 13 tRNA(Trp) + 25 tRNA(Tyr) + 42 tRNA(Val) + YNR072W_peptide in the cytoplasm. r_YNR072W_peptide_translation, no gene assigned.
- 2014 H2O + 1007 ATP + 1007 GTP + 36 Ala-tRNA(Ala) + 20 Arg-tRNA(Arg) + 18 Asn-tRNA(Asn) + 33 Asp-tRNA(Asp) + 7 Cys-tRNA(Cys) + 11 Gln-tRNA(Gln) + 33 Glu-tRNA(Glu) + 30 Gly-tRNA(Gly) + 13 His-tRNA(His) + 27 Ile-tRNA(Ile) + 47 Leu-tRNA(Leu) + 36 Lys-tRNA(Lys) + 21 Met-tRNA(Met) + 14 Phe-tRNA(Phe) + 31 Pro-tRNA(Pro) + 22 Ser-tRNA(Ser) + 32 Thr-tRNA(Thr) + 6 Trp-tRNA(Trp) + 24 Tyr-tRNA(Tyr) + 42 Val-tRNA(Val) → 2014 H+ + 2014 phosphate + 1007 ADP + 1007 GDP + 36 tRNA(Ala) + 20 tRNA(Arg) + 18 tRNA(Asn) + 33 tRNA(Asp) + 7 tRNA(Cys) + 11 tRNA(Gln) + 33 tRNA(Glu) + 30 tRNA(Gly) + 13 tRNA(His) + 27 tRNA(Ile) + 47 tRNA(Leu) + 36 tRNA(Lys) + 21 tRNA(Met) + 14 tRNA(Phe) + 31 tRNA(Pro) + 22 tRNA(Ser) + 32 tRNA(Thr) + 6 tRNA(Trp) + 24 tRNA(Tyr) + 42 tRNA(Val) + YNR073C_peptide in the cytoplasm. r_YNR073C_peptide_translation, no gene assigned.
- 2750 H2O + 1375 ATP + 1375 GTP + 48 Ala-tRNA(Ala) + 23 Arg-tRNA(Arg) + 54 Asn-tRNA(Asn) + 43 Asp-tRNA(Asp) + 9 Cys-tRNA(Cys) + 21 Gln-tRNA(Gln) + 27 Glu-tRNA(Glu) + 46 Gly-tRNA(Gly) + 8 His-tRNA(His) + 39 Ile-tRNA(Ile) + 60 Leu-tRNA(Leu) + 26 Lys-tRNA(Lys) + 15 Met-tRNA(Met) + 41 Phe-tRNA(Phe) + 32 Pro-tRNA(Pro) + 82 Ser-tRNA(Ser) + 44 Thr-tRNA(Thr) + 11 Trp-tRNA(Trp) + 19 Tyr-tRNA(Tyr) + 39 Val-tRNA(Val) → 2750 H+ + 2750 phosphate + 1375 ADP + 1375 GDP + 48 tRNA(Ala) + 23 tRNA(Arg) + 54 tRNA(Asn) + 43 tRNA(Asp) + 9 tRNA(Cys) + 21 tRNA(Gln) + 27 tRNA(Glu) + 46 tRNA(Gly) + 8 tRNA(His) + 39 tRNA(Ile) + 60 tRNA(Leu) + 26 tRNA(Lys) + 15 tRNA(Met) + 41 tRNA(Phe) + 32 tRNA(Pro) + 82 tRNA(Ser) + 44 tRNA(Thr) + 11 tRNA(Trp) + 19 tRNA(Tyr) + 39 tRNA(Val) + YOL011W_peptide in the cytoplasm. r_YOL011W_peptide_translation, no gene assigned.
- 2374 H2O + 1187 ATP + 1187 GTP + 41 Ala-tRNA(Ala) + 19 Arg-tRNA(Arg) + 21 Asn-tRNA(Asn) + 21 Asp-tRNA(Asp) + 14 Cys-tRNA(Cys) + 15 Gln-tRNA(Gln) + 21 Glu-tRNA(Glu) + 53 Gly-tRNA(Gly) + 14 His-tRNA(His) + 61 Ile-tRNA(Ile) + 57 Leu-tRNA(Leu) + 30 Lys-tRNA(Lys) + 12 Met-tRNA(Met) + 41 Phe-tRNA(Phe) + 19 Pro-tRNA(Pro) + 55 Ser-tRNA(Ser) + 21 Thr-tRNA(Thr) + 17 Trp-tRNA(Trp) + 16 Tyr-tRNA(Tyr) + 45 Val-tRNA(Val) → 2374 H+ + 2374 phosphate + 1187 ADP + 1187 GDP + 41 tRNA(Ala) + 19 tRNA(Arg) + 21 tRNA(Asn) + 21 tRNA(Asp) + 14 tRNA(Cys) + 15 tRNA(Gln) + 21 tRNA(Glu) + 53 tRNA(Gly) + 14 tRNA(His) + 61 tRNA(Ile) + 57 tRNA(Leu) + 30 tRNA(Lys) + 12 tRNA(Met) + 41 tRNA(Phe) + 19 tRNA(Pro) + 55 tRNA(Ser) + 21 tRNA(Thr) + 17 tRNA(Trp) + 16 tRNA(Tyr) + 45 tRNA(Val) + YOL020W_peptide in the cytoplasm. r_YOL020W_peptide_translation, no gene assigned.
- 2150 H2O + 1075 ATP + 1075 GTP + 27 Ala-tRNA(Ala) + 29 Arg-tRNA(Arg) + 26 Asn-tRNA(Asn) + 28 Asp-tRNA(Asp) + 11 Cys-tRNA(Cys) + 15 Gln-tRNA(Gln) + 35 Glu-tRNA(Glu) + 28 Gly-tRNA(Gly) + 16 His-tRNA(His) + 35 Ile-tRNA(Ile) + 65 Leu-tRNA(Leu) + 51 Lys-tRNA(Lys) + 13 Met-tRNA(Met) + 26 Phe-tRNA(Phe) + 26 Pro-tRNA(Pro) + 39 Ser-tRNA(Ser) + 24 Thr-tRNA(Thr) + 5 Trp-tRNA(Trp) + 20 Tyr-tRNA(Tyr) + 18 Val-tRNA(Val) → 2150 H+ + 2150 phosphate + 1075 ADP + 1075 GDP + 27 tRNA(Ala) + 29 tRNA(Arg) + 26 tRNA(Asn) + 28 tRNA(Asp) + 11 tRNA(Cys) + 15 tRNA(Gln) + 35 tRNA(Glu) + 28 tRNA(Gly) + 16 tRNA(His) + 35 tRNA(Ile) + 65 tRNA(Leu) + 51 tRNA(Lys) + 13 tRNA(Met) + 26 tRNA(Phe) + 26 tRNA(Pro) + 39 tRNA(Ser) + 24 tRNA(Thr) + 5 tRNA(Trp) + 20 tRNA(Tyr) + 18 tRNA(Val) + YOL033W_peptide in the cytoplasm. r_YOL033W_peptide_translation, no gene assigned.
- 1970 H2O + 985 ATP + 985 GTP + 25 Ala-tRNA(Ala) + 18 Arg-tRNA(Arg) + 29 Asn-tRNA(Asn) + 30 Asp-tRNA(Asp) + 3 Cys-tRNA(Cys) + 22 Gln-tRNA(Gln) + 37 Glu-tRNA(Glu) + 26 Gly-tRNA(Gly) + 4 His-tRNA(His) + 31 Ile-tRNA(Ile) + 53 Leu-tRNA(Leu) + 42 Lys-tRNA(Lys) + 6 Met-tRNA(Met) + 22 Phe-tRNA(Phe) + 21 Pro-tRNA(Pro) + 42 Ser-tRNA(Ser) + 26 Thr-tRNA(Thr) + 4 Trp-tRNA(Trp) + 25 Tyr-tRNA(Tyr) + 26 Val-tRNA(Val) → 1970 H+ + 1970 phosphate + 985 ADP + 985 GDP + 25 tRNA(Ala) + 18 tRNA(Arg) + 29 tRNA(Asn) + 30 tRNA(Asp) + 3 tRNA(Cys) + 22 tRNA(Gln) + 37 tRNA(Glu) + 26 tRNA(Gly) + 4 tRNA(His) + 31 tRNA(Ile) + 53 tRNA(Leu) + 42 tRNA(Lys) + 6 tRNA(Met) + 22 tRNA(Phe) + 21 tRNA(Pro) + 42 tRNA(Ser) + 26 tRNA(Thr) + 4 tRNA(Trp) + 25 tRNA(Tyr) + 26 tRNA(Val) + YOL049W_peptide in the cytoplasm. r_YOL049W_peptide_translation, no gene assigned.
- 1590 H2O + 795 ATP + 795 GTP + 15 Ala-tRNA(Ala) + 9 Arg-tRNA(Arg) + 20 Asn-tRNA(Asn) + 28 Asp-tRNA(Asp) + 8 Cys-tRNA(Cys) + 14 Gln-tRNA(Gln) + 30 Glu-tRNA(Glu) + 14 Gly-tRNA(Gly) + 12 His-tRNA(His) + 19 Ile-tRNA(Ile) + 40 Leu-tRNA(Leu) + 35 Lys-tRNA(Lys) + 10 Met-tRNA(Met) + 28 Phe-tRNA(Phe) + 13 Pro-tRNA(Pro) + 28 Ser-tRNA(Ser) + 31 Thr-tRNA(Thr) + 6 Trp-tRNA(Trp) + 19 Tyr-tRNA(Tyr) + 18 Val-tRNA(Val) → 1590 H+ + 1590 phosphate + 795 ADP + 795 GDP + 15 tRNA(Ala) + 9 tRNA(Arg) + 20 tRNA(Asn) + 28 tRNA(Asp) + 8 tRNA(Cys) + 14 tRNA(Gln) + 30 tRNA(Glu) + 14 tRNA(Gly) + 12 tRNA(His) + 19 tRNA(Ile) + 40 tRNA(Leu) + 35 tRNA(Lys) + 10 tRNA(Met) + 28 tRNA(Phe) + 13 tRNA(Pro) + 28 tRNA(Ser) + 31 tRNA(Thr) + 6 tRNA(Trp) + 19 tRNA(Tyr) + 18 tRNA(Val) + YOL052C_peptide in the cytoplasm. r_YOL052C_peptide_translation, no gene assigned.
- 2210 H2O + 1105 ATP + 1105 GTP + 43 Ala-tRNA(Ala) + 14 Arg-tRNA(Arg) + 25 Asn-tRNA(Asn) + 25 Asp-tRNA(Asp) + 14 Cys-tRNA(Cys) + 14 Gln-tRNA(Gln) + 44 Glu-tRNA(Glu) + 36 Gly-tRNA(Gly) + 13 His-tRNA(His) + 35 Ile-tRNA(Ile) + 48 Leu-tRNA(Leu) + 45 Lys-tRNA(Lys) + 11 Met-tRNA(Met) + 17 Phe-tRNA(Phe) + 28 Pro-tRNA(Pro) + 26 Ser-tRNA(Ser) + 39 Thr-tRNA(Thr) + 6 Trp-tRNA(Trp) + 26 Tyr-tRNA(Tyr) + 43 Val-tRNA(Val) → 2210 H+ + 2210 phosphate + 1105 ADP + 1105 GDP + 43 tRNA(Ala) + 14 tRNA(Arg) + 25 tRNA(Asn) + 25 tRNA(Asp) + 14 tRNA(Cys) + 14 tRNA(Gln) + 44 tRNA(Glu) + 36 tRNA(Gly) + 13 tRNA(His) + 35 tRNA(Ile) + 48 tRNA(Leu) + 45 tRNA(Lys) + 11 tRNA(Met) + 17 tRNA(Phe) + 28 tRNA(Pro) + 26 tRNA(Ser) + 39 tRNA(Thr) + 6 tRNA(Trp) + 26 tRNA(Tyr) + 43 tRNA(Val) + YOL055C_peptide in the cytoplasm. r_YOL055C_peptide_translation, no gene assigned.
- 1686 H2O + 843 ATP + 843 GTP + 32 Ala-tRNA(Ala) + 20 Arg-tRNA(Arg) + 13 Asn-tRNA(Asn) + 32 Asp-tRNA(Asp) + 9 Cys-tRNA(Cys) + 16 Gln-tRNA(Gln) + 27 Glu-tRNA(Glu) + 27 Gly-tRNA(Gly) + 3 His-tRNA(His) + 24 Ile-tRNA(Ile) + 37 Leu-tRNA(Leu) + 33 Lys-tRNA(Lys) + 8 Met-tRNA(Met) + 17 Phe-tRNA(Phe) + 21 Pro-tRNA(Pro) + 22 Ser-tRNA(Ser) + 27 Thr-tRNA(Thr) + 4 Trp-tRNA(Trp) + 17 Tyr-tRNA(Tyr) + 32 Val-tRNA(Val) → 1686 H+ + 1686 phosphate + 843 ADP + 843 GDP + 32 tRNA(Ala) + 20 tRNA(Arg) + 13 tRNA(Asn) + 32 tRNA(Asp) + 9 tRNA(Cys) + 16 tRNA(Gln) + 27 tRNA(Glu) + 27 tRNA(Gly) + 3 tRNA(His) + 24 tRNA(Ile) + 37 tRNA(Leu) + 33 tRNA(Lys) + 8 tRNA(Met) + 17 tRNA(Phe) + 21 tRNA(Pro) + 22 tRNA(Ser) + 27 tRNA(Thr) + 4 tRNA(Trp) + 17 tRNA(Tyr) + 32 tRNA(Val) + YOL058W_peptide in the cytoplasm. r_YOL058W_peptide_translation, no gene assigned.